# 1-phosphatidylinositol 4,5-bisphosphate phosphodiesterase zeta-1 (gene PLCZ1, UniProt Q86YW0, HMDBP07342, locus 12p12.3); also called PLC-zeta-1, Phosphoinositide phospholipase C-zeta-1, Phospholipase C-zeta-1, Testis-development protein NYD-SP27 (part 2 of 3)

Organism: Homo sapiens

## Associated metabolites
DG(18:1(9Z)/20:4(5Z,8Z,11Z,14Z)/0:0); DG(18:1(9Z)/20:4(8Z,11Z,14Z,17Z)/0:0); DG(18:1(9Z)/20:5(5Z,8Z,11Z,14Z,17Z)/0:0); DG(18:1(9Z)/22:0/0:0); DG(18:1(9Z)/22:1(13Z)/0:0); DG(18:1(9Z)/22:2(13Z,16Z)/0:0); DG(18:1(9Z)/22:4(7Z,10Z,13Z,16Z)/0:0); DG(18:1(9Z)/22:5(4Z,7Z,10Z,13Z,16Z)/0:0); DG(18:1(9Z)/22:5(7Z,10Z,13Z,16Z,19Z)/0:0); DG(18:1(9Z)/22:6(4Z,7Z,10Z,13Z,16Z,19Z)/0:0); DG(18:1(9Z)/24:0/0:0); DG(18:1(9Z)/24:1(15Z)/0:0); DG(18:2(9Z,12Z)/14:0/0:0); DG(18:2(9Z,12Z)/14:1(9Z)/0:0); DG(18:2(9Z,12Z)/15:0/0:0); DG(18:2(9Z,12Z)/16:0/0:0); DG(18:2(9Z,12Z)/16:1(9Z)/0:0); DG(18:2(9Z,12Z)/18:0/0:0); DG(18:2(9Z,12Z)/18:1(11Z)/0:0); DG(18:2(9Z,12Z)/18:1(9Z)/0:0); DG(18:2(9Z,12Z)/18:2(9Z,12Z)/0:0); DG(18:2(9Z,12Z)/18:3(6Z,9Z,12Z)/0:0); DG(18:2(9Z,12Z)/18:3(9Z,12Z,15Z)/0:0); DG(18:2(9Z,12Z)/18:4(6Z,9Z,12Z,15Z)/0:0); DG(18:2(9Z,12Z)/20:0/0:0); DG(18:2(9Z,12Z)/20:1(11Z)/0:0); DG(18:2(9Z,12Z)/20:2(11Z,14Z)/0:0); DG(18:2(9Z,12Z)/20:3(5Z,8Z,11Z)/0:0); DG(18:2(9Z,12Z)/20:3(8Z,11Z,14Z)/0:0); DG(18:2(9Z,12Z)/20:4(5Z,8Z,11Z,14Z)/0:0); DG(18:2(9Z,12Z)/20:4(8Z,11Z,14Z,17Z)/0:0); DG(18:2(9Z,12Z)/20:5(5Z,8Z,11Z,14Z,17Z)/0:0); DG(18:2(9Z,12Z)/22:0/0:0); DG(18:2(9Z,12Z)/22:1(13Z)/0:0); DG(18:2(9Z,12Z)/22:2(13Z,16Z)/0:0); DG(18:2(9Z,12Z)/22:4(7Z,10Z,13Z,16Z)/0:0); DG(18:2(9Z,12Z)/22:5(4Z,7Z,10Z,13Z,16Z)/0:0); DG(18:2(9Z,12Z)/22:5(7Z,10Z,13Z,16Z,19Z)/0:0); DG(18:2(9Z,12Z)/22:6(4Z,7Z,10Z,13Z,16Z,19Z)/0:0); DG(18:2(9Z,12Z)/24:0/0:0); DG(18:2(9Z,12Z)/24:1(15Z)/0:0); DG(18:3(6Z,9Z,12Z)/14:0/0:0); DG(18:3(6Z,9Z,12Z)/14:1(9Z)/0:0); DG(18:3(6Z,9Z,12Z)/15:0/0:0); DG(18:3(6Z,9Z,12Z)/16:0/0:0); DG(18:3(6Z,9Z,12Z)/16:1(9Z)/0:0); DG(18:3(6Z,9Z,12Z)/18:0/0:0); DG(18:3(6Z,9Z,12Z)/18:1(11Z)/0:0); DG(18:3(6Z,9Z,12Z)/18:1(9Z)/0:0); DG(18:3(6Z,9Z,12Z)/18:2(9Z,12Z)/0:0); DG(18:3(6Z,9Z,12Z)/18:3(6Z,9Z,12Z)/0:0); DG(18:3(6Z,9Z,12Z)/18:3(9Z,12Z,15Z)/0:0); DG(18:3(6Z,9Z,12Z)/18:4(6Z,9Z,12Z,15Z)/0:0); DG(18:3(6Z,9Z,12Z)/20:0/0:0); DG(18:3(6Z,9Z,12Z)/20:1(11Z)/0:0); DG(18:3(6Z,9Z,12Z)/20:2(11Z,14Z)/0:0); DG(18:3(6Z,9Z,12Z)/20:3(5Z,8Z,11Z)/0:0); DG(18:3(6Z,9Z,12Z)/20:3(8Z,11Z,14Z)/0:0); DG(18:3(6Z,9Z,12Z)/20:4(5Z,8Z,11Z,14Z)/0:0); DG(18:3(6Z,9Z,12Z)/20:4(8Z,11Z,14Z,17Z)/0:0); DG(18:3(6Z,9Z,12Z)/20:5(5Z,8Z,11Z,14Z,17Z)/0:0); DG(18:3(6Z,9Z,12Z)/22:0/0:0); DG(18:3(6Z,9Z,12Z)/22:1(13Z)/0:0); DG(18:3(6Z,9Z,12Z)/22:2(13Z,16Z)/0:0); DG(18:3(6Z,9Z,12Z)/22:4(7Z,10Z,13Z,16Z)/0:0); DG(18:3(6Z,9Z,12Z)/22:5(4Z,7Z,10Z,13Z,16Z)/0:0); DG(18:3(6Z,9Z,12Z)/22:5(7Z,10Z,13Z,16Z,19Z)/0:0); DG(18:3(6Z,9Z,12Z)/22:6(4Z,7Z,10Z,13Z,16Z,19Z)/0:0); DG(18:3(6Z,9Z,12Z)/24:0/0:0); DG(18:3(6Z,9Z,12Z)/24:1(15Z)/0:0); DG(18:3(9Z,12Z,15Z)/14:0/0:0); DG(18:3(9Z,12Z,15Z)/14:1(9Z)/0:0); DG(18:3(9Z,12Z,15Z)/15:0/0:0); DG(18:3(9Z,12Z,15Z)/16:0/0:0); DG(18:3(9Z,12Z,15Z)/16:1(9Z)/0:0); DG(18:3(9Z,12Z,15Z)/18:0/0:0); DG(18:3(9Z,12Z,15Z)/18:1(11Z)/0:0); DG(18:3(9Z,12Z,15Z)/18:1(9Z)/0:0); DG(18:3(9Z,12Z,15Z)/18:2(9Z,12Z)/0:0); DG(18:3(9Z,12Z,15Z)/18:3(6Z,9Z,12Z)/0:0); DG(18:3(9Z,12Z,15Z)/18:3(9Z,12Z,15Z)/0:0); DG(18:3(9Z,12Z,15Z)/18:4(6Z,9Z,12Z,15Z)/0:0); DG(18:3(9Z,12Z,15Z)/20:0/0:0); DG(18:3(9Z,12Z,15Z)/20:1(11Z)/0:0); DG(18:3(9Z,12Z,15Z)/20:2(11Z,14Z)/0:0); DG(18:3(9Z,12Z,15Z)/20:3(5Z,8Z,11Z)/0:0); DG(18:3(9Z,12Z,15Z)/20:3(8Z,11Z,14Z)/0:0); DG(18:3(9Z,12Z,15Z)/20:4(5Z,8Z,11Z,14Z)/0:0); DG(18:3(9Z,12Z,15Z)/20:4(8Z,11Z,14Z,17Z)/0:0); DG(18:3(9Z,12Z,15Z)/20:5(5Z,8Z,11Z,14Z,17Z)/0:0); DG(18:3(9Z,12Z,15Z)/22:0/0:0); DG(18:3(9Z,12Z,15Z)/22:1(13Z)/0:0); DG(18:3(9Z,12Z,15Z)/22:2(13Z,16Z)/0:0); DG(18:3(9Z,12Z,15Z)/22:4(7Z,10Z,13Z,16Z)/0:0); DG(18:3(9Z,12Z,15Z)/22:5(4Z,7Z,10Z,13Z,16Z)/0:0); DG(18:3(9Z,12Z,15Z)/22:5(7Z,10Z,13Z,16Z,19Z)/0:0); DG(18:3(9Z,12Z,15Z)/22:6(4Z,7Z,10Z,13Z,16Z,19Z)/0:0); DG(18:3(9Z,12Z,15Z)/24:0/0:0); DG(18:3(9Z,12Z,15Z)/24:1(15Z)/0:0); DG(18:4(6Z,9Z,12Z,15Z)/14:0/0:0); DG(18:4(6Z,9Z,12Z,15Z)/14:1(9Z)/0:0); DG(18:4(6Z,9Z,12Z,15Z)/15:0/0:0); DG(18:4(6Z,9Z,12Z,15Z)/16:0/0:0); DG(18:4(6Z,9Z,12Z,15Z)/16:1(9Z)/0:0); DG(18:4(6Z,9Z,12Z,15Z)/18:0/0:0); DG(18:4(6Z,9Z,12Z,15Z)/18:1(11Z)/0:0); DG(18:4(6Z,9Z,12Z,15Z)/18:1(9Z)/0:0); DG(18:4(6Z,9Z,12Z,15Z)/18:2(9Z,12Z)/0:0); DG(18:4(6Z,9Z,12Z,15Z)/18:3(6Z,9Z,12Z)/0:0); DG(18:4(6Z,9Z,12Z,15Z)/18:3(9Z,12Z,15Z)/0:0); DG(18:4(6Z,9Z,12Z,15Z)/18:4(6Z,9Z,12Z,15Z)/0:0); DG(18:4(6Z,9Z,12Z,15Z)/20:0/0:0); DG(18:4(6Z,9Z,12Z,15Z)/20:1(11Z)/0:0); DG(18:4(6Z,9Z,12Z,15Z)/20:2(11Z,14Z)/0:0); DG(18:4(6Z,9Z,12Z,15Z)/20:3(5Z,8Z,11Z)/0:0); DG(18:4(6Z,9Z,12Z,15Z)/20:3(8Z,11Z,14Z)/0:0); DG(18:4(6Z,9Z,12Z,15Z)/20:4(5Z,8Z,11Z,14Z)/0:0); DG(18:4(6Z,9Z,12Z,15Z)/20:4(8Z,11Z,14Z,17Z)/0:0); DG(18:4(6Z,9Z,12Z,15Z)/20:5(5Z,8Z,11Z,14Z,17Z)/0:0); DG(18:4(6Z,9Z,12Z,15Z)/22:0/0:0); DG(18:4(6Z,9Z,12Z,15Z)/22:1(13Z)/0:0); DG(18:4(6Z,9Z,12Z,15Z)/22:2(13Z,16Z)/0:0); DG(18:4(6Z,9Z,12Z,15Z)/22:4(7Z,10Z,13Z,16Z)/0:0); DG(18:4(6Z,9Z,12Z,15Z)/22:5(4Z,7Z,10Z,13Z,16Z)/0:0); DG(18:4(6Z,9Z,12Z,15Z)/22:5(7Z,10Z,13Z,16Z,19Z)/0:0); DG(18:4(6Z,9Z,12Z,15Z)/22:6(4Z,7Z,10Z,13Z,16Z,19Z)/0:0); DG(18:4(6Z,9Z,12Z,15Z)/24:0/0:0); DG(18:4(6Z,9Z,12Z,15Z)/24:1(15Z)/0:0); DG(20:0/14:0/0:0); DG(20:0/14:1(9Z)/0:0); DG(20:0/15:0/0:0); DG(20:0/16:0/0:0); DG(20:0/16:1(9Z)/0:0); DG(20:0/18:0/0:0); DG(20:0/18:1(11Z)/0:0); DG(20:0/18:1(9Z)/0:0); DG(20:0/18:2(9Z,12Z)/0:0); DG(20:0/18:3(6Z,9Z,12Z)/0:0); DG(20:0/18:3(9Z,12Z,15Z)/0:0); DG(20:0/18:4(6Z,9Z,12Z,15Z)/0:0); DG(20:0/20:0/0:0); DG(20:0/20:1(11Z)/0:0); DG(20:0/20:2(11Z,14Z)/0:0); DG(20:0/20:3(5Z,8Z,11Z)/0:0); DG(20:0/20:3(8Z,11Z,14Z)/0:0); DG(20:0/20:4(5Z,8Z,11Z,14Z)/0:0); DG(20:0/20:4(8Z,11Z,14Z,17Z)/0:0); DG(20:0/20:5(5Z,8Z,11Z,14Z,17Z)/0:0); DG(20:0/22:0/0:0); DG(20:0/22:1(13Z)/0:0); DG(20:0/22:2(13Z,16Z)/0:0); DG(20:0/22:4(7Z,10Z,13Z,16Z)/0:0); DG(20:0/22:5(4Z,7Z,10Z,13Z,16Z)/0:0); DG(20:0/22:5(7Z,10Z,13Z,16Z,19Z)/0:0); DG(20:0/22:6(4Z,7Z,10Z,13Z,16Z,19Z)/0:0); DG(20:0/24:0/0:0); DG(20:0/24:1(15Z)/0:0); DG(20:1(11Z)/14:0/0:0); DG(20:1(11Z)/14:1(9Z)/0:0); DG(20:1(11Z)/15:0/0:0); DG(20:1(11Z)/16:0/0:0); DG(20:1(11Z)/16:1(9Z)/0:0); DG(20:1(11Z)/18:0/0:0); DG(20:1(11Z)/18:1(11Z)/0:0); DG(20:1(11Z)/18:1(9Z)/0:0); DG(20:1(11Z)/18:2(9Z,12Z)/0:0); DG(20:1(11Z)/18:3(6Z,9Z,12Z)/0:0); DG(20:1(11Z)/18:3(9Z,12Z,15Z)/0:0); DG(20:1(11Z)/18:4(6Z,9Z,12Z,15Z)/0:0); DG(20:1(11Z)/20:0/0:0); DG(20:1(11Z)/20:1(11Z)/0:0); DG(20:1(11Z)/20:2(11Z,14Z)/0:0); DG(20:1(11Z)/20:3(5Z,8Z,11Z)/0:0); DG(20:1(11Z)/20:3(8Z,11Z,14Z)/0:0); DG(20:1(11Z)/20:4(5Z,8Z,11Z,14Z)/0:0); DG(20:1(11Z)/20:4(8Z,11Z,14Z,17Z)/0:0); DG(20:1(11Z)/20:5(5Z,8Z,11Z,14Z,17Z)/0:0); DG(20:1(11Z)/22:0/0:0); DG(20:1(11Z)/22:1(13Z)/0:0); DG(20:1(11Z)/22:2(13Z,16Z)/0:0); DG(20:1(11Z)/22:4(7Z,10Z,13Z,16Z)/0:0); DG(20:1(11Z)/22:5(4Z,7Z,10Z,13Z,16Z)/0:0); DG(20:1(11Z)/22:5(7Z,10Z,13Z,16Z,19Z)/0:0); DG(20:1(11Z)/22:6(4Z,7Z,10Z,13Z,16Z,19Z)/0:0); DG(20:1(11Z)/24:0/0:0); DG(20:1(11Z)/24:1(15Z)/0:0); DG(20:2(11Z,14Z)/14:0/0:0); DG(20:2(11Z,14Z)/14:1(9Z)/0:0); DG(20:2(11Z,14Z)/15:0/0:0); DG(20:2(11Z,14Z)/16:0/0:0); DG(20:2(11Z,14Z)/16:1(9Z)/0:0); DG(20:2(11Z,14Z)/18:0/0:0); DG(20:2(11Z,14Z)/18:1(11Z)/0:0); DG(20:2(11Z,14Z)/18:1(9Z)/0:0); DG(20:2(11Z,14Z)/18:2(9Z,12Z)/0:0); DG(20:2(11Z,14Z)/18:3(6Z,9Z,12Z)/0:0); DG(20:2(11Z,14Z)/18:3(9Z,12Z,15Z)/0:0); DG(20:2(11Z,14Z)/18:4(6Z,9Z,12Z,15Z)/0:0); DG(20:2(11Z,14Z)/20:0/0:0); DG(20:2(11Z,14Z)/20:1(11Z)/0:0); DG(20:2(11Z,14Z)/20:2(11Z,14Z)/0:0); DG(20:2(11Z,14Z)/20:3(5Z,8Z,11Z)/0:0); DG(20:2(11Z,14Z)/20:3(8Z,11Z,14Z)/0:0); DG(20:2(11Z,14Z)/20:4(5Z,8Z,11Z,14Z)/0:0); DG(20:2(11Z,14Z)/20:4(8Z,11Z,14Z,17Z)/0:0); DG(20:2(11Z,14Z)/20:5(5Z,8Z,11Z,14Z,17Z)/0:0); DG(20:2(11Z,14Z)/22:0/0:0); DG(20:2(11Z,14Z)/22:1(13Z)/0:0); DG(20:2(11Z,14Z)/22:2(13Z,16Z)/0:0); DG(20:2(11Z,14Z)/22:4(7Z,10Z,13Z,16Z)/0:0); DG(20:2(11Z,14Z)/22:5(4Z,7Z,10Z,13Z,16Z)/0:0); DG(20:2(11Z,14Z)/22:5(7Z,10Z,13Z,16Z,19Z)/0:0); DG(20:2(11Z,14Z)/22:6(4Z,7Z,10Z,13Z,16Z,19Z)/0:0); DG(20:2(11Z,14Z)/24:0/0:0); DG(20:2(11Z,14Z)/24:1(15Z)/0:0); DG(20:3(5Z,8Z,11Z)/14:0/0:0); DG(20:3(5Z,8Z,11Z)/14:1(9Z)/0:0); DG(20:3(5Z,8Z,11Z)/15:0/0:0); DG(20:3(5Z,8Z,11Z)/16:0/0:0); DG(20:3(5Z,8Z,11Z)/16:1(9Z)/0:0); DG(20:3(5Z,8Z,11Z)/18:0/0:0); DG(20:3(5Z,8Z,11Z)/18:1(11Z)/0:0); DG(20:3(5Z,8Z,11Z)/18:1(9Z)/0:0); DG(20:3(5Z,8Z,11Z)/18:2(9Z,12Z)/0:0); DG(20:3(5Z,8Z,11Z)/18:3(6Z,9Z,12Z)/0:0); DG(20:3(5Z,8Z,11Z)/18:3(9Z,12Z,15Z)/0:0); DG(20:3(5Z,8Z,11Z)/18:4(6Z,9Z,12Z,15Z)/0:0); DG(20:3(5Z,8Z,11Z)/20:0/0:0); DG(20:3(5Z,8Z,11Z)/20:1(11Z)/0:0); DG(20:3(5Z,8Z,11Z)/20:2(11Z,14Z)/0:0); DG(20:3(5Z,8Z,11Z)/20:3(5Z,8Z,11Z)/0:0); DG(20:3(5Z,8Z,11Z)/20:3(8Z,11Z,14Z)/0:0); DG(20:3(5Z,8Z,11Z)/20:4(5Z,8Z,11Z,14Z)/0:0); DG(20:3(5Z,8Z,11Z)/20:4(8Z,11Z,14Z,17Z)/0:0); DG(20:3(5Z,8Z,11Z)/20:5(5Z,8Z,11Z,14Z,17Z)/0:0); DG(20:3(5Z,8Z,11Z)/22:0/0:0); DG(20:3(5Z,8Z,11Z)/22:1(13Z)/0:0); DG(20:3(5Z,8Z,11Z)/22:2(13Z,16Z)/0:0); DG(20:3(5Z,8Z,11Z)/22:4(7Z,10Z,13Z,16Z)/0:0); DG(20:3(5Z,8Z,11Z)/22:5(4Z,7Z,10Z,13Z,16Z)/0:0); DG(20:3(5Z,8Z,11Z)/22:5(7Z,10Z,13Z,16Z,19Z)/0:0); DG(20:3(5Z,8Z,11Z)/22:6(4Z,7Z,10Z,13Z,16Z,19Z)/0:0); DG(20:3(5Z,8Z,11Z)/24:0/0:0); DG(20:3(5Z,8Z,11Z)/24:1(15Z)/0:0); DG(20:3(8Z,11Z,14Z)/14:0/0:0); DG(20:3(8Z,11Z,14Z)/14:1(9Z)/0:0); DG(20:3(8Z,11Z,14Z)/15:0/0:0); DG(20:3(8Z,11Z,14Z)/16:0/0:0); DG(20:3(8Z,11Z,14Z)/16:1(9Z)/0:0); DG(20:3(8Z,11Z,14Z)/18:0/0:0); DG(20:3(8Z,11Z,14Z)/18:1(11Z)/0:0); DG(20:3(8Z,11Z,14Z)/18:1(9Z)/0:0); DG(20:3(8Z,11Z,14Z)/18:2(9Z,12Z)/0:0); DG(20:3(8Z,11Z,14Z)/18:3(6Z,9Z,12Z)/0:0); DG(20:3(8Z,11Z,14Z)/18:3(9Z,12Z,15Z)/0:0); DG(20:3(8Z,11Z,14Z)/18:4(6Z,9Z,12Z,15Z)/0:0); DG(20:3(8Z,11Z,14Z)/20:0/0:0); DG(20:3(8Z,11Z,14Z)/20:1(11Z)/0:0); DG(20:3(8Z,11Z,14Z)/20:2(11Z,14Z)/0:0); DG(20:3(8Z,11Z,14Z)/20:3(5Z,8Z,11Z)/0:0); DG(20:3(8Z,11Z,14Z)/20:3(8Z,11Z,14Z)/0:0); DG(20:3(8Z,11Z,14Z)/20:4(5Z,8Z,11Z,14Z)/0:0); DG(20:3(8Z,11Z,14Z)/20:4(8Z,11Z,14Z,17Z)/0:0); DG(20:3(8Z,11Z,14Z)/20:5(5Z,8Z,11Z,14Z,17Z)/0:0); DG(20:3(8Z,11Z,14Z)/22:0/0:0); DG(20:3(8Z,11Z,14Z)/22:1(13Z)/0:0); DG(20:3(8Z,11Z,14Z)/22:2(13Z,16Z)/0:0); DG(20:3(8Z,11Z,14Z)/22:4(7Z,10Z,13Z,16Z)/0:0); DG(20:3(8Z,11Z,14Z)/22:5(4Z,7Z,10Z,13Z,16Z)/0:0); DG(20:3(8Z,11Z,14Z)/22:5(7Z,10Z,13Z,16Z,19Z)/0:0); DG(20:3(8Z,11Z,14Z)/22:6(4Z,7Z,10Z,13Z,16Z,19Z)/0:0); DG(20:3(8Z,11Z,14Z)/24:0/0:0); DG(20:3(8Z,11Z,14Z)/24:1(15Z)/0:0); DG(20:4(5Z,8Z,11Z,14Z)/14:0/0:0); DG(20:4(5Z,8Z,11Z,14Z)/14:1(9Z)/0:0); DG(20:4(5Z,8Z,11Z,14Z)/15:0/0:0); DG(20:4(5Z,8Z,11Z,14Z)/16:0/0:0); DG(20:4(5Z,8Z,11Z,14Z)/16:1(9Z)/0:0); DG(20:4(5Z,8Z,11Z,14Z)/18:0/0:0); DG(20:4(5Z,8Z,11Z,14Z)/18:1(11Z)/0:0); DG(20:4(5Z,8Z,11Z,14Z)/18:1(9Z)/0:0); DG(20:4(5Z,8Z,11Z,14Z)/18:2(9Z,12Z)/0:0); DG(20:4(5Z,8Z,11Z,14Z)/18:3(6Z,9Z,12Z)/0:0); DG(20:4(5Z,8Z,11Z,14Z)/18:3(9Z,12Z,15Z)/0:0); DG(20:4(5Z,8Z,11Z,14Z)/18:4(6Z,9Z,12Z,15Z)/0:0); DG(20:4(5Z,8Z,11Z,14Z)/20:0/0:0); DG(20:4(5Z,8Z,11Z,14Z)/20:1(11Z)/0:0); DG(20:4(5Z,8Z,11Z,14Z)/20:2(11Z,14Z)/0:0); DG(20:4(5Z,8Z,11Z,14Z)/20:3(5Z,8Z,11Z)/0:0); DG(20:4(5Z,8Z,11Z,14Z)/20:3(8Z,11Z,14Z)/0:0); DG(20:4(5Z,8Z,11Z,14Z)/20:4(5Z,8Z,11Z,14Z)/0:0); DG(20:4(5Z,8Z,11Z,14Z)/20:4(8Z,11Z,14Z,17Z)/0:0); DG(20:4(5Z,8Z,11Z,14Z)/20:5(5Z,8Z,11Z,14Z,17Z)/0:0); DG(20:4(5Z,8Z,11Z,14Z)/22:0/0:0); DG(20:4(5Z,8Z,11Z,14Z)/22:1(13Z)/0:0); DG(20:4(5Z,8Z,11Z,14Z)/22:2(13Z,16Z)/0:0); DG(20:4(5Z,8Z,11Z,14Z)/22:4(7Z,10Z,13Z,16Z)/0:0); DG(20:4(5Z,8Z,11Z,14Z)/22:5(4Z,7Z,10Z,13Z,16Z)/0:0); DG(20:4(5Z,8Z,11Z,14Z)/22:5(7Z,10Z,13Z,16Z,19Z)/0:0); DG(20:4(5Z,8Z,11Z,14Z)/22:6(4Z,7Z,10Z,13Z,16Z,19Z)/0:0); DG(20:4(5Z,8Z,11Z,14Z)/24:0/0:0); DG(20:4(5Z,8Z,11Z,14Z)/24:1(15Z)/0:0); DG(20:4(8Z,11Z,14Z,17Z)/14:0/0:0); DG(20:4(8Z,11Z,14Z,17Z)/14:1(9Z)/0:0); DG(20:4(8Z,11Z,14Z,17Z)/15:0/0:0); DG(20:4(8Z,11Z,14Z,17Z)/16:0/0:0); DG(20:4(8Z,11Z,14Z,17Z)/16:1(9Z)/0:0); DG(20:4(8Z,11Z,14Z,17Z)/18:0/0:0); DG(20:4(8Z,11Z,14Z,17Z)/18:1(11Z)/0:0); DG(20:4(8Z,11Z,14Z,17Z)/18:1(9Z)/0:0); DG(20:4(8Z,11Z,14Z,17Z)/18:2(9Z,12Z)/0:0); DG(20:4(8Z,11Z,14Z,17Z)/18:3(6Z,9Z,12Z)/0:0); DG(20:4(8Z,11Z,14Z,17Z)/18:3(9Z,12Z,15Z)/0:0); DG(20:4(8Z,11Z,14Z,17Z)/18:4(6Z,9Z,12Z,15Z)/0:0); DG(20:4(8Z,11Z,14Z,17Z)/20:0/0:0); DG(20:4(8Z,11Z,14Z,17Z)/20:1(11Z)/0:0); DG(20:4(8Z,11Z,14Z,17Z)/20:2(11Z,14Z)/0:0); DG(20:4(8Z,11Z,14Z,17Z)/20:3(5Z,8Z,11Z)/0:0); DG(20:4(8Z,11Z,14Z,17Z)/20:3(8Z,11Z,14Z)/0:0); DG(20:4(8Z,11Z,14Z,17Z)/20:4(5Z,8Z,11Z,14Z)/0:0); DG(20:4(8Z,11Z,14Z,17Z)/20:4(8Z,11Z,14Z,17Z)/0:0); DG(20:4(8Z,11Z,14Z,17Z)/20:5(5Z,8Z,11Z,14Z,17Z)/0:0); DG(20:4(8Z,11Z,14Z,17Z)/22:0/0:0); DG(20:4(8Z,11Z,14Z,17Z)/22:1(13Z)/0:0); DG(20:4(8Z,11Z,14Z,17Z)/22:2(13Z,16Z)/0:0); DG(20:4(8Z,11Z,14Z,17Z)/22:4(7Z,10Z,13Z,16Z)/0:0); DG(20:4(8Z,11Z,14Z,17Z)/22:5(4Z,7Z,10Z,13Z,16Z)/0:0); DG(20:4(8Z,11Z,14Z,17Z)/22:5(7Z,10Z,13Z,16Z,19Z)/0:0); DG(20:4(8Z,11Z,14Z,17Z)/22:6(4Z,7Z,10Z,13Z,16Z,19Z)/0:0); DG(20:4(8Z,11Z,14Z,17Z)/24:0/0:0); DG(20:4(8Z,11Z,14Z,17Z)/24:1(15Z)/0:0); DG(20:5(5Z,8Z,11Z,14Z,17Z)/14:0/0:0); DG(20:5(5Z,8Z,11Z,14Z,17Z)/14:1(9Z)/0:0); DG(20:5(5Z,8Z,11Z,14Z,17Z)/15:0/0:0); DG(20:5(5Z,8Z,11Z,14Z,17Z)/16:0/0:0); DG(20:5(5Z,8Z,11Z,14Z,17Z)/16:1(9Z)/0:0); DG(20:5(5Z,8Z,11Z,14Z,17Z)/18:0/0:0); DG(20:5(5Z,8Z,11Z,14Z,17Z)/18:1(11Z)/0:0); DG(20:5(5Z,8Z,11Z,14Z,17Z)/18:1(9Z)/0:0); DG(20:5(5Z,8Z,11Z,14Z,17Z)/18:2(9Z,12Z)/0:0); DG(20:5(5Z,8Z,11Z,14Z,17Z)/18:3(6Z,9Z,12Z)/0:0); DG(20:5(5Z,8Z,11Z,14Z,17Z)/18:3(9Z,12Z,15Z)/0:0); DG(20:5(5Z,8Z,11Z,14Z,17Z)/18:4(6Z,9Z,12Z,15Z)/0:0); DG(20:5(5Z,8Z,11Z,14Z,17Z)/20:0/0:0); DG(20:5(5Z,8Z,11Z,14Z,17Z)/20:1(11Z)/0:0); DG(20:5(5Z,8Z,11Z,14Z,17Z)/20:2(11Z,14Z)/0:0); DG(20:5(5Z,8Z,11Z,14Z,17Z)/20:3(5Z,8Z,11Z)/0:0); DG(20:5(5Z,8Z,11Z,14Z,17Z)/20:3(8Z,11Z,14Z)/0:0); DG(20:5(5Z,8Z,11Z,14Z,17Z)/20:4(5Z,8Z,11Z,14Z)/0:0); DG(20:5(5Z,8Z,11Z,14Z,17Z)/20:4(8Z,11Z,14Z,17Z)/0:0); DG(20:5(5Z,8Z,11Z,14Z,17Z)/20:5(5Z,8Z,11Z,14Z,17Z)/0:0); DG(20:5(5Z,8Z,11Z,14Z,17Z)/22:0/0:0); DG(20:5(5Z,8Z,11Z,14Z,17Z)/22:1(13Z)/0:0); DG(20:5(5Z,8Z,11Z,14Z,17Z)/22:2(13Z,16Z)/0:0); DG(20:5(5Z,8Z,11Z,14Z,17Z)/22:4(7Z,10Z,13Z,16Z)/0:0); DG(20:5(5Z,8Z,11Z,14Z,17Z)/22:5(4Z,7Z,10Z,13Z,16Z)/0:0); DG(20:5(5Z,8Z,11Z,14Z,17Z)/22:5(7Z,10Z,13Z,16Z,19Z)/0:0); DG(20:5(5Z,8Z,11Z,14Z,17Z)/22:6(4Z,7Z,10Z,13Z,16Z,19Z)/0:0); DG(20:5(5Z,8Z,11Z,14Z,17Z)/24:0/0:0); DG(20:5(5Z,8Z,11Z,14Z,17Z)/24:1(15Z)/0:0); DG(22:0/14:0/0:0); DG(22:0/14:1(9Z)/0:0); DG(22:0/15:0/0:0); DG(22:0/16:0/0:0); DG(22:0/16:1(9Z)/0:0); DG(22:0/18:0/0:0); DG(22:0/18:1(11Z)/0:0); DG(22:0/18:1(9Z)/0:0); DG(22:0/18:2(9Z,12Z)/0:0); DG(22:0/18:3(6Z,9Z,12Z)/0:0); DG(22:0/18:3(9Z,12Z,15Z)/0:0); DG(22:0/18:4(6Z,9Z,12Z,15Z)/0:0); DG(22:0/20:0/0:0); DG(22:0/20:1(11Z)/0:0); DG(22:0/20:2(11Z,14Z)/0:0); DG(22:0/20:3(5Z,8Z,11Z)/0:0); DG(22:0/20:3(8Z,11Z,14Z)/0:0); DG(22:0/20:4(5Z,8Z,11Z,14Z)/0:0); DG(22:0/20:4(8Z,11Z,14Z,17Z)/0:0); DG(22:0/20:5(5Z,8Z,11Z,14Z,17Z)/0:0); DG(22:0/22:0/0:0); DG(22:0/22:1(13Z)/0:0); DG(22:0/22:2(13Z,16Z)/0:0); DG(22:0/22:4(7Z,10Z,13Z,16Z)/0:0); DG(22:0/22:5(4Z,7Z,10Z,13Z,16Z)/0:0); DG(22:0/22:5(7Z,10Z,13Z,16Z,19Z)/0:0); DG(22:0/22:6(4Z,7Z,10Z,13Z,16Z,19Z)/0:0); DG(22:0/24:0/0:0); DG(22:0/24:1(15Z)/0:0); DG(22:1(13Z)/14:0/0:0); DG(22:1(13Z)/14:1(9Z)/0:0); DG(22:1(13Z)/15:0/0:0); DG(22:1(13Z)/16:0/0:0); DG(22:1(13Z)/16:1(9Z)/0:0); DG(22:1(13Z)/18:0/0:0); DG(22:1(13Z)/18:1(11Z)/0:0); DG(22:1(13Z)/18:1(9Z)/0:0); DG(22:1(13Z)/18:2(9Z,12Z)/0:0); DG(22:1(13Z)/18:3(6Z,9Z,12Z)/0:0); DG(22:1(13Z)/18:3(9Z,12Z,15Z)/0:0); DG(22:1(13Z)/18:4(6Z,9Z,12Z,15Z)/0:0); DG(22:1(13Z)/20:0/0:0); DG(22:1(13Z)/20:1(11Z)/0:0); DG(22:1(13Z)/20:2(11Z,14Z)/0:0); DG(22:1(13Z)/20:3(5Z,8Z,11Z)/0:0); DG(22:1(13Z)/20:3(8Z,11Z,14Z)/0:0); DG(22:1(13Z)/20:4(5Z,8Z,11Z,14Z)/0:0); DG(22:1(13Z)/20:4(8Z,11Z,14Z,17Z)/0:0); DG(22:1(13Z)/20:5(5Z,8Z,11Z,14Z,17Z)/0:0); DG(22:1(13Z)/22:0/0:0); DG(22:1(13Z)/22:1(13Z)/0:0); DG(22:1(13Z)/22:2(13Z,16Z)/0:0); DG(22:1(13Z)/22:4(7Z,10Z,13Z,16Z)/0:0); DG(22:1(13Z)/22:5(4Z,7Z,10Z,13Z,16Z)/0:0); DG(22:1(13Z)/22:5(7Z,10Z,13Z,16Z,19Z)/0:0); DG(22:1(13Z)/22:6(4Z,7Z,10Z,13Z,16Z,19Z)/0:0); DG(22:1(13Z)/24:0/0:0); DG(22:1(13Z)/24:1(15Z)/0:0); DG(22:2(13Z,16Z)/14:0/0:0); DG(22:2(13Z,16Z)/14:1(9Z)/0:0); DG(22:2(13Z,16Z)/15:0/0:0); DG(22:2(13Z,16Z)/16:0/0:0); DG(22:2(13Z,16Z)/16:1(9Z)/0:0); DG(22:2(13Z,16Z)/18:0/0:0); DG(22:2(13Z,16Z)/18:1(11Z)/0:0); DG(22:2(13Z,16Z)/18:1(9Z)/0:0); DG(22:2(13Z,16Z)/18:2(9Z,12Z)/0:0); DG(22:2(13Z,16Z)/18:3(6Z,9Z,12Z)/0:0); DG(22:2(13Z,16Z)/18:3(9Z,12Z,15Z)/0:0); DG(22:2(13Z,16Z)/18:4(6Z,9Z,12Z,15Z)/0:0); DG(22:2(13Z,16Z)/20:0/0:0); DG(22:2(13Z,16Z)/20:1(11Z)/0:0); DG(22:2(13Z,16Z)/20:2(11Z,14Z)/0:0); DG(22:2(13Z,16Z)/20:3(5Z,8Z,11Z)/0:0); DG(22:2(13Z,16Z)/20:3(8Z,11Z,14Z)/0:0); DG(22:2(13Z,16Z)/20:4(5Z,8Z,11Z,14Z)/0:0); DG(22:2(13Z,16Z)/20:4(8Z,11Z,14Z,17Z)/0:0); DG(22:2(13Z,16Z)/20:5(5Z,8Z,11Z,14Z,17Z)/0:0); DG(22:2(13Z,16Z)/22:0/0:0); DG(22:2(13Z,16Z)/22:1(13Z)/0:0); DG(22:2(13Z,16Z)/22:2(13Z,16Z)/0:0); DG(22:2(13Z,16Z)/22:4(7Z,10Z,13Z,16Z)/0:0); DG(22:2(13Z,16Z)/22:5(4Z,7Z,10Z,13Z,16Z)/0:0); DG(22:2(13Z,16Z)/22:5(7Z,10Z,13Z,16Z,19Z)/0:0); DG(22:2(13Z,16Z)/22:6(4Z,7Z,10Z,13Z,16Z,19Z)/0:0); DG(22:2(13Z,16Z)/24:0/0:0); DG(22:2(13Z,16Z)/24:1(15Z)/0:0); DG(22:4(7Z,10Z,13Z,16Z)/14:0/0:0); DG(22:4(7Z,10Z,13Z,16Z)/14:1(9Z)/0:0); DG(22:4(7Z,10Z,13Z,16Z)/15:0/0:0); DG(22:4(7Z,10Z,13Z,16Z)/16:0/0:0); DG(22:4(7Z,10Z,13Z,16Z)/16:1(9Z)/0:0); DG(22:4(7Z,10Z,13Z,16Z)/18:0/0:0); DG(22:4(7Z,10Z,13Z,16Z)/18:1(11Z)/0:0); DG(22:4(7Z,10Z,13Z,16Z)/18:1(9Z)/0:0); DG(22:4(7Z,10Z,13Z,16Z)/18:2(9Z,12Z)/0:0); DG(22:4(7Z,10Z,13Z,16Z)/18:3(6Z,9Z,12Z)/0:0); DG(22:4(7Z,10Z,13Z,16Z)/18:3(9Z,12Z,15Z)/0:0); DG(22:4(7Z,10Z,13Z,16Z)/18:4(6Z,9Z,12Z,15Z)/0:0); DG(22:4(7Z,10Z,13Z,16Z)/20:0/0:0); DG(22:4(7Z,10Z,13Z,16Z)/20:1(11Z)/0:0); DG(22:4(7Z,10Z,13Z,16Z)/20:2(11Z,14Z)/0:0); DG(22:4(7Z,10Z,13Z,16Z)/20:3(5Z,8Z,11Z)/0:0); DG(22:4(7Z,10Z,13Z,16Z)/20:3(8Z,11Z,14Z)/0:0); DG(22:4(7Z,10Z,13Z,16Z)/20:4(5Z,8Z,11Z,14Z)/0:0); DG(22:4(7Z,10Z,13Z,16Z)/20:4(8Z,11Z,14Z,17Z)/0:0); DG(22:4(7Z,10Z,13Z,16Z)/20:5(5Z,8Z,11Z,14Z,17Z)/0:0); DG(22:4(7Z,10Z,13Z,16Z)/22:0/0:0); DG(22:4(7Z,10Z,13Z,16Z)/22:1(13Z)/0:0); DG(22:4(7Z,10Z,13Z,16Z)/22:2(13Z,16Z)/0:0); DG(22:4(7Z,10Z,13Z,16Z)/22:4(7Z,10Z,13Z,16Z)/0:0); DG(22:4(7Z,10Z,13Z,16Z)/22:5(4Z,7Z,10Z,13Z,16Z)/0:0); DG(22:4(7Z,10Z,13Z,16Z)/22:5(7Z,10Z,13Z,16Z,19Z)/0:0); DG(22:4(7Z,10Z,13Z,16Z)/22:6(4Z,7Z,10Z,13Z,16Z,19Z)/0:0); DG(22:4(7Z,10Z,13Z,16Z)/24:0/0:0); DG(22:4(7Z,10Z,13Z,16Z)/24:1(15Z)/0:0); DG(22:5(4Z,7Z,10Z,13Z,16Z)/14:0/0:0); DG(22:5(4Z,7Z,10Z,13Z,16Z)/14:1(9Z)/0:0); DG(22:5(4Z,7Z,10Z,13Z,16Z)/15:0/0:0); DG(22:5(4Z,7Z,10Z,13Z,16Z)/16:0/0:0)